AGORA2 Enterococcus faecium TX0133C: Selenoamino acid metabolism
Organism: Enterococcus faecium TX0133C
4 reactions and 11 genes.

1. Cystathionine Gamma-Lyase (HMR_7137), EC 4.4.1.1
   H2O + selenomethionine <=> 2-Oxobutanoate + Methaneselenol + Ammonium  (cytosol)
   Genes: 749525.3.387.peg
   KEGG R04770

2. Se-Adenosylselenohomocysteine Hydrolase (SEAHCYSHYD), EC 3.3.1.1
   H2O + Se-Adenosylselenohomocysteine => Adenosine + Selenohomocysteine  (cytosol)
   Genes: HMPREF9527_RS02080 or WP_002300333.1 or WP_002298881.1 or HMPREF9527_RS10655 or E6A31_RS06975 or WP_002301349.1
   MetaNetX MNXR4794

3. Selanocystathionine Beta-Synthase (SELCYSTS), EC 4.2.1.22
   Selenohomocysteine + L-serine => H2O + Selenocystathionine  (cytosol)
   Genes: HMPREF9527_RS01880
   MetaNetX MNXR4803

4. selenocysteine synthase (SELCYSS), EC 2.9.1.1
   Selenophosphate + L-Seryl-tRNA(Sec) => H+ + phosphate + L-Selenocysteinyl-tRNA(Sec)  (cytosol)
   Genes: WP_002296442.1 or HMPREF9527_RS01015 or HMPREF9527_RS01800